Aminoacyl-tRNA biosynthesis in [Ruminococcaceae] bacterium D16 / Clostridiales bacterium Choco116 (metagenomic species pangenome msp_0385)
Subsystem of Gut microbiome atlas model msp_0385, a genome-scale metabolic model of [Ruminococcaceae] bacterium D16 / Clostridiales bacterium Choco116 (metagenomic species pangenome msp_0385). It holds 18 reactions.
The model file names no subsystems; reactions are grouped by the subsystem or pathway that their identifiers have in BiGG, VMH, KEGG or MetaCyc, so a group may be only a fragment of its pathway.

- ATP + H+ + L-Tyrosine + tRNA(Tyr) -> PPi + AMP + L-Tyrosyl-tRNA(Tyr) in the cytosol. L-Tyrosine:tRNA(Tyr) ligase (AMP-forming) (EC 6.1.1.1), no gene assigned.
- ATP + L-Alanine + H+ + tRNA(Ala) -> PPi + AMP + L-Alanyl-tRNA in the cytosol. L-Alanine:tRNA(Ala) ligase (AMP-forming) (EC 6.1.1.7), no gene assigned.
- ATP + L-Arginine + H+ + tRNA(Arg) -> PPi + AMP + L-Arginyl-tRNA in the cytosol. L-Arginine:tRNA(Arg) ligase (AMP-forming) (EC 6.1.1.19), no gene assigned.
- ATP + H+ + L-Asparagine + tRNA(Asn) -> PPi + AMP + Asn-tRNA(Asn) in the cytosol. L-Asparagine:tRNA(Asn) ligase (AMP-forming) (EC 6.1.1.22), no gene assigned.
- ATP + H+ + L-Cysteine + tRNA(Cys) -> PPi + AMP + L-Cysteinyl-tRNA(Cys) in the cytosol. L-Cysteine:tRNA(Cys) ligase (AMP-forming) (EC 6.1.1.16), no gene assigned.
- ATP + L-Glutamine + H+ + tRNA(Gln) -> PPi + AMP + Gln-tRNA(Gln) in the cytosol. L-Glutamine:tRNA(Gln) ligase (AMP-forming) (EC 6.1.1.18), no gene assigned.
- ATP + Glycine + H+ + tRNA(Gly) -> PPi + AMP + Glycyl-tRNA(Gly) in the cytosol. Glycine:tRNA(Gly) ligase (AMP-forming) (EC 6.1.1.14), no gene assigned.
- ATP + H+ + L-Histidine + tRNA(His) -> PPi + AMP + L-Histidyl-tRNA(His) in the cytosol. L-Histidine:tRNA(His) ligase (AMP-forming) (EC 6.1.1.21), no gene assigned.
- ATP + H+ + L-Isoleucine + tRNA(Ile) -> PPi + AMP + L-Isoleucyl-tRNA(Ile) in the cytosol. L-Isoleucine:tRNA(Ile) ligase (AMP-forming) (EC 6.1.1.5), no gene assigned.
- ATP + H+ + L-Leucine + tRNA(Leu) -> PPi + AMP + L-Leucyl-tRNA in the cytosol. L-Leucine:tRNA(Leu) ligase (AMP-forming) (EC 6.1.1.4), no gene assigned.
- ATP + L-Methionine + H+ + tRNA(Met) -> PPi + AMP + L-Methionyl-tRNA in the cytosol. L-Methionine:tRNAMet ligase (AMP-forming) (EC 6.1.1.10), no gene assigned.
- ATP + L-Phenylalanine + H+ + tRNA(Phe) -> PPi + AMP + L-Phenylalanyl-tRNA(Phe) in the cytosol. L-Phenylalanine:tRNA(Ala) ligase (AMP-forming) (EC 6.1.1.20), no gene assigned.
- ATP + H+ + L-Proline + tRNA(Pro) -> PPi + AMP + L-Prolyl-tRNA(Pro) in the cytosol. L-Proline:tRNA(Pro) ligase (AMP-forming) (EC 6.1.1.15), no gene assigned.
- ATP + L-Serine + tRNA(Ser) -> PPi + AMP + L-Seryl-tRNA(Ser) in the cytosol. L-Serine:tRNA(Ser) ligase (AMP-forming) (EC 6.1.1.11), no gene assigned.
- ATP + L-Threonine + tRNA(Thr) -> PPi + AMP + L-Threonyl-tRNA(Thr) in the cytosol. L-Threonine:tRNA(Thr) ligase (AMP-forming) (EC 6.1.1.3), no gene assigned.
- ATP + L-Tryptophan + H+ + tRNA(Trp) -> PPi + AMP + L-Tryptophanyl-tRNA(Trp) in the cytosol. L-Tryptophan -tRNA(Trp) ligase (AMP-forming) (EC 6.1.1.2), no gene assigned.
- ATP + H+ + L-Valine + tRNA(Val) -> PPi + AMP + L-Valyl-tRNA(Val) in the cytosol. L-Valine:tRNAVal ligase (AMP-forming) (EC 6.1.1.9), no gene assigned.
- ATP + L-Aspartate + H+ + tRNA(Asp) -> PPi + AMP + L-Aspartyl-tRNA(Asp) in the cytosol. L-Aspartate:tRNA(Asp) ligase (AMP-forming) (EC 6.1.1.12, 6.1.1.23), no gene assigned.